160 (SBRG/bigg_models): Methionine Metabolism
Organism: an organism or community that the file does not name
14 reactions and 14 genes.

1. S-adenosylhomocysteine nucleosidase, EC 3.2.2.9
   H2O + S-Adenosyl-L-homocysteine => S-Ribosyl-L-homocysteine + Adenine  (cytosol)
   Genes: SBO_0148

2. S-ribosylhomocysteine cleavage enzyme, EC 4.4.1.21
   S-Ribosyl-L-homocysteine => L-Homocysteine + 4,5-dihydroxy-2,3-pentanedione  (cytosol)
   Genes: SBO_2830

3. 4,5-dihydroxy-2,3-pentanedione cyclization (spontaneous)
   4,5-dihydroxy-2,3-pentanedione => (2R,4S)-2-methyl-2,4-dihydroxydihydrofuran-3-one  (cytosol)
   Genes: none (spontaneous)

4. (2R,4S)-2-methyl-2,3,3,4-tetrahydroxytetrahydrofuran synthesis (spontaneous)
   H2O + (2R,4S)-2-methyl-2,4-dihydroxydihydrofuran-3-one => (2R,4S)-2-methyl-2,3,3,4-tetrahydroxytetrahydrofuran  (cytosol)
   Genes: none (spontaneous)

5. 4,5-dihydroxy-2,3-pentanedione cyclization (spontaneous)
   4,5-dihydroxy-2,3-pentanedione => H2O + 4-hydroxy-5-methyl-3-2H-furanone  (cytosol)
   Genes: none (spontaneous)

6. Methionine synthase, EC 2.1.1.13
   L-Homocysteine + 5-Methyltetrahydrofolate => L-Methionine + H+ + 5,6,7,8-Tetrahydrofolate  (cytosol)
   Genes: SBO_4040 or SBO_3841

7. Methionine adenosyltransferase, EC 2.5.1.6
   L-Methionine + H2O + ATP => Phosphate + S-Adenosyl-L-methionine + Diphosphate  (cytosol)
   Genes: SBO_3048

8. Methionine oxidation (spontaneous)
   Hydrogen peroxide + L-Methionine => L-Methionine Sulfoxide + H2O  (cytosol)
   Genes: none (spontaneous)

9. L-methionine-S-oxide reductase, EC 1.8.4.13, 1.8.4.14
   Reduced thioredoxin + L-Methionine Sulfoxide => H2O + L-Methionine + Oxidized thioredoxin  (cytosol)
   Genes: (SBO_4224 and SBO_2614) or (SBO_4224 and SBO_3791) or (SBO_3553 and SBO_2614) or (SBO_3553 and SBO_3791)

10. Methionine oxidation 2 (spontaneous)
   L-Methionine + Hydrogen peroxide => H2O + L-methionine-R-sulfoxide  (cytosol)
   Genes: none (spontaneous)

11. L-methionine-R-sulfoxide reductase, EC 1.8.4.14
   Reduced thioredoxin + L-methionine-R-sulfoxide => H2O + L-Methionine + Oxidized thioredoxin  (cytosol)
   Genes: (SBO_1317 and SBO_2614) or (SBO_1317 and SBO_3791)

12. Homoserine O-succinyltransferase, EC 2.3.1.46
   Succinyl-CoA + L-Homoserine => O-Succinyl-L-homoserine + CoA  (cytosol)
   Genes: SBO_4033

13. O-succinylhomoserine lyase (L-cysteine), EC 2.5.1.48
   L-Cysteine + O-Succinyl-L-homoserine => Succinate + L-Cystathionine + H+  (cytosol)
   Genes: SBO_3959

14. Cystathionine b-lyase, EC 4.4.1.8
   L-Cystathionine + H2O => L-Homocysteine + Pyruvate + Ammonium  (cytosol)
   Genes: SBO_1512 or SBO_3002